One subsystem of SRR9219900.asm1 (Gibbons-Lab/2021_microbiome_course_data), a genome-scale metabolic model of an organism or community that the file does not name: 6 reactions and 4 genes.
The model file names no subsystems; reactions are grouped by the subsystem or pathway that their identifiers have in BiGG, VMH, KEGG or MetaCyc, so a group may be only a fragment of its pathway.

1. HMEDS
   2-C-methyl-D-erythritol 2,4-cyclodiphosphate + 2 Reduced ferredoxin => 2 Oxidized ferredoxin + H2O + Hmbpp c  (cytosol)
   Genes: k141_111_35

2. HMEDR
   2 H+ + Hmbpp c + NADH => H2O + Isopentenyl diphosphate + NAD+  (cytosol)
   Genes: k141_27_108

3. Decaprenyl synthase, EC 2.5.1.91
   Farnesyl diphosphate + 7 Isopentenyl diphosphate => All trans Decaprenyl diphosphate + 7 Diphosphate  (cytosol)
   Genes: k141_203_29 or k141_56_31

4. Undecaprenyl-diphosphate synthase
   All trans Decaprenyl diphosphate + Isopentenyl diphosphate + H+ => Diphosphate + Undecaprenyl diphosphate  (cytosol)
   Genes: k141_203_29

5. IPDPUDCT
   Geranylgeranyl diphosphate + 7 Isopentenyl diphosphate + H+ => 7 Diphosphate + Undecaprenyl diphosphate  (cytosol)
   Genes: k141_203_29

6. 2C-methyl-D-erythritol 2,4 cyclodiphosphate dehydratase
   2-C-methyl-D-erythritol 2,4-cyclodiphosphate + H+ => 1-hydroxy-2-methyl-2-(E)-butenyl 4-diphosphate + H2O  (cytosol)
   Genes: k141_111_35

Genes: k141_203_29, k141_56_31, k141_27_108, k141_111_35

Subsystem: Polyprenyl Metabolism